# Metabolic pathways - Enterococcus saccharolyticus (part 1 of 3)
KEGG pathway esy01100
Organism: Enterococcus saccharolyticus (Prokaryotes > Bacteria > Bacilli > Enterococcus)
Genes are placed on KEGG's reference pathway by orthology. The organism may not use every step.
Only part of this genome's gene assignments is listed here.
Class: Pathway map

[Fatty acid biosynthesis, elongation (module M00083, complete in this genome)]
Step 1: Acetyl-[acyl-carrier protein] + Malonyl-[acyl-carrier protein] <=> Acetoacetyl-[acp]. Acetyl-[acyl-carrier protein] + Malonyl-[acyl-carrier protein] <=> Acetoacetyl-[acp] + CO2 + Acyl-carrier protein (R04355, EC 2.3.1.179). Catalysed by 3-oxoacyl-[acyl-carrier-protein] synthase II: fabF (ACMHDP_00985), fabF (ACMHDP_02915).
Step 2: Acetoacetyl-[acp] <=> (3R)-3-Hydroxybutanoyl-[acyl-carrier protein]. Reaction R04533.
Step 3: (3R)-3-Hydroxybutanoyl-[acyl-carrier protein] <=> But-2-enoyl-[acyl-carrier protein]. Reaction R04428.
Step 4: But-2-enoyl-[acyl-carrier protein] <=> Butyryl-[acp]. Butyryl-[acp] + NAD+ <=> But-2-enoyl-[acyl-carrier protein] + NADH + H+ (R04429, EC 1.3.1.9). Catalysed by enoyl-[acyl-carrier protein] reductase I: fabI (ACMHDP_01630). Alternatively: Butyryl-[acp] + NADP+ <=> But-2-enoyl-[acyl-carrier protein] + NADPH + H+ (R04430, EC 1.3.1.10). Catalysed by enoyl-[acyl-carrier protein] reductase I: fabI.
Step 5: Butyryl-[acp] + Malonyl-[acyl-carrier protein] <=> 3-Oxohexanoyl-[acp]. Butyryl-[acp] + Malonyl-[acyl-carrier protein] <=> 3-Oxohexanoyl-[acp] + CO2 + Acyl-carrier protein (R04952, EC 2.3.1.179). Catalysed by 3-oxoacyl-[acyl-carrier-protein] synthase II: fabF.
Step 6: 3-Oxohexanoyl-[acp] <=> (3R)-3-Hydroxyhexanoyl-[acyl-carrier protein]. Reaction R04953.
Step 7: (3R)-3-Hydroxyhexanoyl-[acyl-carrier protein] <=> trans-Hex-2-enoyl-[acp]. Reaction R04954.
Step 8: trans-Hex-2-enoyl-[acp] <=> Hexanoyl-[acp]. Hexanoyl-[acp] + NAD+ <=> trans-Hex-2-enoyl-[acp] + NADH + H+ (R04955, EC 1.3.1.9). Catalysed by enoyl-[acyl-carrier protein] reductase I: fabI. Alternatively: Hexanoyl-[acp] + NADP+ <=> trans-Hex-2-enoyl-[acp] + NADPH + H+ (R04956, EC 1.3.1.10). Catalysed by enoyl-[acyl-carrier protein] reductase I: fabI.
Step 9: Hexanoyl-[acp] + Malonyl-[acyl-carrier protein] <=> 3-Oxooctanoyl-[acp]. Hexanoyl-[acp] + Malonyl-[acyl-carrier protein] <=> 3-Oxooctanoyl-[acp] + CO2 + Acyl-carrier protein (R04957, EC 2.3.1.179). Catalysed by 3-oxoacyl-[acyl-carrier-protein] synthase II: fabF.
Step 10: 3-Oxooctanoyl-[acp] <=> (3R)-3-Hydroxyoctanoyl-[acyl-carrier protein]. Reaction R04536.
Step 11: (3R)-3-Hydroxyoctanoyl-[acyl-carrier protein] <=> trans-Oct-2-enoyl-[acp]. Reaction R04537.
Step 12: trans-Oct-2-enoyl-[acp] <=> Octanoyl-[acp]. Octanoyl-[acp] + NAD+ <=> trans-Oct-2-enoyl-[acp] + NADH + H+ (R04958, EC 1.3.1.9). Catalysed by enoyl-[acyl-carrier protein] reductase I: fabI. Alternatively: Octanoyl-[acp] + NADP+ <=> trans-Oct-2-enoyl-[acp] + NADPH + H+ (R04959, EC 1.3.1.10). Catalysed by enoyl-[acyl-carrier protein] reductase I: fabI.
Step 13: Octanoyl-[acp] + Malonyl-[acyl-carrier protein] <=> 3-Oxodecanoyl-[acp]. Octanoyl-[acp] + Malonyl-[acyl-carrier protein] <=> 3-Oxodecanoyl-[acp] + CO2 + Acyl-carrier protein (R04960, EC 2.3.1.179). Catalysed by 3-oxoacyl-[acyl-carrier-protein] synthase II: fabF.
Step 14: 3-Oxodecanoyl-[acp] <=> (3R)-3-Hydroxydecanoyl-[acyl-carrier protein]. Reaction R04534.
Step 15: (3R)-3-Hydroxydecanoyl-[acyl-carrier protein] <=> trans-Dec-2-enoyl-[acp]. Reaction R04535.
Step 16: trans-Dec-2-enoyl-[acp] <=> Decanoyl-[acp]. Decanoyl-[acp] + NAD+ <=> trans-Dec-2-enoyl-[acp] + NADH + H+ (R04961, EC 1.3.1.9). Catalysed by enoyl-[acyl-carrier protein] reductase I: fabI. Alternatively: Decanoyl-[acp] + NADP+ <=> trans-Dec-2-enoyl-[acp] + NADPH + H+ (R04962, EC 1.3.1.10). Catalysed by enoyl-[acyl-carrier protein] reductase I: fabI.
Step 17: Decanoyl-[acp] + Malonyl-[acyl-carrier protein] <=> 3-Oxododecanoyl-[acp]. Decanoyl-[acp] + Malonyl-[acyl-carrier protein] <=> 3-Oxododecanoyl-[acp] + CO2 + Acyl-carrier protein (R04963, EC 2.3.1.179). Catalysed by 3-oxoacyl-[acyl-carrier-protein] synthase II: fabF.
Step 18: 3-Oxododecanoyl-[acp] <=> (3R)-3-Hydroxydodecanoyl-[acyl-carrier protein]. Reaction R04964.
Step 19: (3R)-3-Hydroxydodecanoyl-[acyl-carrier protein] <=> trans-Dodec-2-enoyl-[acp]. Reaction R04965.
Step 20: trans-Dodec-2-enoyl-[acp] <=> Dodecanoyl-[acyl-carrier protein]. Dodecanoyl-[acyl-carrier protein] + NAD+ <=> trans-Dodec-2-enoyl-[acp] + NADH + H+ (R04724, EC 1.3.1.9). Catalysed by enoyl-[acyl-carrier protein] reductase I: fabI. Alternatively: Dodecanoyl-[acyl-carrier protein] + NADP+ <=> trans-Dodec-2-enoyl-[acp] + NADPH + H+ (R04725, EC 1.3.1.10). Catalysed by enoyl-[acyl-carrier protein] reductase I: fabI.
Step 21: Dodecanoyl-[acyl-carrier protein] + Malonyl-[acyl-carrier protein] <=> 3-Oxotetradecanoyl-[acp]. Dodecanoyl-[acyl-carrier protein] + Malonyl-[acyl-carrier protein] <=> 3-Oxotetradecanoyl-[acp] + CO2 + Acyl-carrier protein (R04726, EC 2.3.1.179). Catalysed by 3-oxoacyl-[acyl-carrier-protein] synthase II: fabF.
Step 22: 3-Oxotetradecanoyl-[acp] <=> (3R)-3-Hydroxytetradecanoyl-[acyl-carrier protein]. Reaction R04566.
Step 23: (3R)-3-Hydroxytetradecanoyl-[acyl-carrier protein] <=> trans-Tetradec-2-enoyl-[acp]. Reaction R04568.
Step 24: trans-Tetradec-2-enoyl-[acp] <=> Tetradecanoyl-[acp]. Tetradecanoyl-[acp] + NAD+ <=> trans-Tetradec-2-enoyl-[acp] + NADH + H+ (R04966, EC 1.3.1.9). Catalysed by enoyl-[acyl-carrier protein] reductase I: fabI. Alternatively: Tetradecanoyl-[acp] + NADP+ <=> trans-Tetradec-2-enoyl-[acp] + NADPH + H+ (R04967, EC 1.3.1.10). Catalysed by enoyl-[acyl-carrier protein] reductase I: fabI.
Step 25: Tetradecanoyl-[acp] + Malonyl-[acyl-carrier protein] <=> 3-Oxohexadecanoyl-[acp]. Tetradecanoyl-[acp] + Malonyl-[acyl-carrier protein] <=> 3-Oxohexadecanoyl-[acp] + CO2 + Acyl-carrier protein (R04968, EC 2.3.1.179). Catalysed by 3-oxoacyl-[acyl-carrier-protein] synthase II: fabF.
Step 26: 3-Oxohexadecanoyl-[acp] <=> (3R)-3-Hydroxypalmitoyl-[acyl-carrier protein]. Reaction R04543.
Step 27: (3R)-3-Hydroxypalmitoyl-[acyl-carrier protein] <=> trans-Hexadec-2-enoyl-[acp]. Reaction R04544.
Step 28: trans-Hexadec-2-enoyl-[acp] <=> Hexadecanoyl-[acp]. Hexadecanoyl-[acp] + NAD+ <=> trans-Hexadec-2-enoyl-[acp] + NADH + H+ (R04969, EC 1.3.1.9). Catalysed by enoyl-[acyl-carrier protein] reductase I: fabI. Alternatively: Hexadecanoyl-[acp] + NADP+ <=> trans-Hexadec-2-enoyl-[acp] + NADPH + H+ (R04970, EC 1.3.1.10). Catalysed by enoyl-[acyl-carrier protein] reductase I: fabI.

[Valine/isoleucine biosynthesis, pyruvate => valine / 2-oxobutanoate => isoleucine (module M00019, complete in this genome)]
Step 1: Pyruvate <=> (S)-2-Acetolactate. (S)-2-Acetolactate + CO2 <=> 2 Pyruvate (R00226, EC 2.2.1.6). Catalysed by acetolactate synthase I/III small subunit: ilvN (ACMHDP_01135).
Step 2: (S)-2-Acetolactate <=> 3-Hydroxy-3-methyl-2-oxobutanoic acid (R05071, EC 1.1.1.86). Catalysed by ketol-acid reductoisomerase: ilvC (ACMHDP_01140).
Step 3: 3-Hydroxy-3-methyl-2-oxobutanoic acid => (R)-2,3-Dihydroxy-3-methylbutanoate. (R)-2,3-Dihydroxy-3-methylbutanoate + NADP+ <=> 3-Hydroxy-3-methyl-2-oxobutanoic acid + NADPH + H+ (R04440, EC 1.1.1.86). Catalysed by ketol-acid reductoisomerase: ilvC.
* Alternative to steps 2-3: (S)-2-Acetolactate => (R)-2,3-Dihydroxy-3-methylbutanoate. (R)-2,3-Dihydroxy-3-methylbutanoate + NADP+ <=> (S)-2-Acetolactate + NADPH + H+ (R04439, EC 1.1.1.86). Catalysed by ketol-acid reductoisomerase: ilvC.
Step 4: (R)-2,3-Dihydroxy-3-methylbutanoate <=> 3-Methyl-2-oxobutanoic acid. (R)-2,3-Dihydroxy-3-methylbutanoate <=> 3-Methyl-2-oxobutanoic acid + H2O (R04441, EC 4.2.1.9). Catalysed by dihydroxy-acid dehydratase: ilvD (ACMHDP_01125), ilvD (ACMHDP_12585).
Step 5: 3-Methyl-2-oxobutanoic acid <=> L-Valine. Reaction R01214.
Step 6: New starting compound: 2-Oxobutanoate <=> (S)-2-Aceto-2-hydroxybutanoate. Pyruvate + 2-Oxobutanoate <=> (S)-2-Aceto-2-hydroxybutanoate + CO2 (R08648, EC 2.2.1.6). Catalysed by acetolactate synthase I/III small subunit: ilvN.
Step 7: (S)-2-Aceto-2-hydroxybutanoate <=> (R)-3-Hydroxy-3-methyl-2-oxopentanoate (R05069, EC 1.1.1.86). Catalysed by ketol-acid reductoisomerase: ilvC.
Step 8: (R)-3-Hydroxy-3-methyl-2-oxopentanoate => (R)-2,3-Dihydroxy-3-methylpentanoate. (R)-2,3-Dihydroxy-3-methylpentanoate + NADP+ <=> (R)-3-Hydroxy-3-methyl-2-oxopentanoate + NADPH + H+ (R05068, EC 1.1.1.86). Catalysed by ketol-acid reductoisomerase: ilvC.
Step 9: (R)-2,3-Dihydroxy-3-methylpentanoate <=> (S)-3-Methyl-2-oxopentanoic acid. (R)-2,3-Dihydroxy-3-methylpentanoate <=> (S)-3-Methyl-2-oxopentanoic acid + H2O (R05070, EC 4.2.1.9). Catalysed by dihydroxy-acid dehydratase: ilvD.
Step 10: (S)-3-Methyl-2-oxopentanoic acid <=> L-Isoleucine. Reaction R02199.

[De novo purine biosynthesis, PRPP + glutamine => IMP (module M00048, complete in this genome)]
Step 1: 5-Phospho-alpha-D-ribose 1-diphosphate + L-Glutamine <=> 5-Phosphoribosylamine. 5-Phosphoribosylamine + Diphosphate + L-Glutamate <=> L-Glutamine + 5-Phospho-alpha-D-ribose 1-diphosphate + H2O (R01072, EC 2.4.2.14). Catalysed by amidophosphoribosyltransferase: purF (ACMHDP_03650).
Step 2: 5-Phosphoribosylamine <=> 5'-Phosphoribosylglycinamide. ATP + 5-Phosphoribosylamine + Glycine <=> ADP + Orthophosphate + 5'-Phosphoribosylglycinamide (R04144, EC 6.3.4.13). Catalysed by phosphoribosylamine---glycine ligase: purD (ACMHDP_03630).
Step 3: 5'-Phosphoribosylglycinamide <=> 5'-Phosphoribosyl-N-formylglycinamide. 10-Formyltetrahydrofolate + 5'-Phosphoribosylglycinamide <=> Tetrahydrofolate + 5'-Phosphoribosyl-N-formylglycinamide (R04325, EC 2.1.2.2). Catalysed by phosphoribosylglycinamide formyltransferase 1: purN (ACMHDP_03640).
Step 4: 5'-Phosphoribosyl-N-formylglycinamide <=> 2-(Formamido)-N1-(5'-phosphoribosyl)acetamidine. ATP + 5'-Phosphoribosyl-N-formylglycinamide + L-Glutamine + H2O <=> ADP + Orthophosphate + 2-(Formamido)-N1-(5'-phosphoribosyl)acetamidine + L-Glutamate (R04463, EC 6.3.5.3). Catalysed by phosphoribosylformylglycinamidine synthase subunit PurS: purS (ACMHDP_03665); phosphoribosylformylglycinamidine synthase subunit PurQ / glutaminase: purQ (ACMHDP_03660); phosphoribosylformylglycinamidine synthase subunit PurL: purL (ACMHDP_03655).
Step 5: 2-(Formamido)-N1-(5'-phosphoribosyl)acetamidine <=> Aminoimidazole ribotide. ATP + 2-(Formamido)-N1-(5'-phosphoribosyl)acetamidine <=> ADP + Orthophosphate + Aminoimidazole ribotide (R04208, EC 6.3.3.1). Catalysed by phosphoribosylformylglycinamidine cyclo-ligase: purM (ACMHDP_03645).
Step 6: Aminoimidazole ribotide <=> 5-Carboxyamino-1-(5-phospho-D-ribosyl)imidazole. ATP + Aminoimidazole ribotide + HCO3- <=> ADP + Orthophosphate + 5-Carboxyamino-1-(5-phospho-D-ribosyl)imidazole (R07404, EC 6.3.4.18). Catalysed by 5-(carboxyamino)imidazole ribonucleotide synthase: purK (ACMHDP_03685).
Step 7: 5-Carboxyamino-1-(5-phospho-D-ribosyl)imidazole <=> 1-(5-Phospho-D-ribosyl)-5-amino-4-imidazolecarboxylate. Reaction R07405.
Step 8: 1-(5-Phospho-D-ribosyl)-5-amino-4-imidazolecarboxylate <=> 1-(5'-Phosphoribosyl)-5-amino-4-(N-succinocarboxamide)-imidazole. ATP + 1-(5-Phospho-D-ribosyl)-5-amino-4-imidazolecarboxylate + L-Aspartate <=> ADP + Orthophosphate + 1-(5'-Phosphoribosyl)-5-amino-4-(N-succinocarboxamide)-imidazole (R04591, EC 6.3.2.6). Catalysed by phosphoribosylaminoimidazole-succinocarboxamide synthase: purC (ACMHDP_03670).
Step 9: 1-(5'-Phosphoribosyl)-5-amino-4-(N-succinocarboxamide)-imidazole <=> 1-(5'-Phosphoribosyl)-5-amino-4-imidazolecarboxamide. Reaction R04559.
Step 10: 1-(5'-Phosphoribosyl)-5-amino-4-imidazolecarboxamide <=> 1-(5'-Phosphoribosyl)-5-formamido-4-imidazolecarboxamide. 10-Formyltetrahydrofolate + 1-(5'-Phosphoribosyl)-5-amino-4-imidazolecarboxamide <=> Tetrahydrofolate + 1-(5'-Phosphoribosyl)-5-formamido-4-imidazolecarboxamide (R04560, EC 2.1.2.3). Catalysed by phosphoribosylaminoimidazolecarboxamide formyltransferase / IMP cyclohydrolase: purH (ACMHDP_03635).
Step 11: 1-(5'-Phosphoribosyl)-5-formamido-4-imidazolecarboxamide <=> IMP. IMP + H2O <=> 1-(5'-Phosphoribosyl)-5-formamido-4-imidazolecarboxamide (R01127, EC 3.5.4.10). Catalysed by phosphoribosylaminoimidazolecarboxamide formyltransferase / IMP cyclohydrolase: purH.

[Deoxyribonucleotide biosynthesis, ADP/GDP/CDP/UDP => dATP/dGTP/dCTP/dUTP (module M00053, complete in this genome)]
Step 1: ADP <=> dADP. dADP + Thioredoxin disulfide + H2O <=> Thioredoxin + ADP (R02017, EC 1.17.4.1). Catalysed by ribonucleoside-diphosphate reductase alpha chain: nrdE (ACMHDP_05740); ribonucleoside-diphosphate reductase beta chain: nrdF (ACMHDP_05745).
Step 2: dADP <=> dATP. ATP + dADP <=> ADP + dATP (R01137, EC 2.7.4.6). Catalysed by nucleoside-diphosphate kinase: ndk (ACMHDP_09135).
Step 3: New starting compound: GDP <=> dGDP. dGDP + Thioredoxin disulfide + H2O <=> GDP + Thioredoxin (R02019, EC 1.17.4.1). Catalysed by ribonucleoside-diphosphate reductase alpha chain: nrdE; ribonucleoside-diphosphate reductase beta chain: nrdF.
Step 4: dGDP <=> dGTP. ATP + dGDP <=> ADP + dGTP (R01857, EC 2.7.4.6). Catalysed by nucleoside-diphosphate kinase: ndk.
Step 5: New starting compound: CDP <=> dCDP. dCDP + Thioredoxin disulfide + H2O <=> Thioredoxin + CDP (R02024, EC 1.17.4.1). Catalysed by ribonucleoside-diphosphate reductase alpha chain: nrdE; ribonucleoside-diphosphate reductase beta chain: nrdF.
Step 6: dCDP <=> dCTP. ATP + dCDP <=> ADP + dCTP (R02326, EC 2.7.4.6). Catalysed by nucleoside-diphosphate kinase: ndk.
Step 7: New starting compound: UDP <=> dUDP. dUDP + Thioredoxin disulfide + H2O <=> Thioredoxin + UDP (R02018, EC 1.17.4.1). Catalysed by ribonucleoside-diphosphate reductase alpha chain: nrdE; ribonucleoside-diphosphate reductase beta chain: nrdF.
Step 8: dUDP <=> dUTP. ATP + dUDP <=> ADP + dUTP (R02331, EC 2.7.4.6). Catalysed by nucleoside-diphosphate kinase: ndk.

[Citrate cycle, first carbon oxidation, oxaloacetate => 2-oxoglutarate (module M00010, complete in this genome)]
Step 1: Oxaloacetate + Acetyl-CoA <=> Citrate. Reaction R00351.
Step 2: Citrate <=> Isocitrate. Citrate <=> cis-Aconitate + H2O (R01325, EC 4.2.1.3). Catalysed by aconitate hydratase A / 2-methylisocitrate dehydratase: acnA (ACMHDP_07660). Then: Isocitrate <=> cis-Aconitate + H2O (R01900, EC 4.2.1.3). Catalysed by aconitate hydratase A / 2-methylisocitrate dehydratase: acnA. Alternatively: Citrate <=> Isocitrate (R01324, EC 4.2.1.3). Catalysed by aconitate hydratase A / 2-methylisocitrate dehydratase: acnA.
Step 3: Isocitrate <=> 2-Oxoglutarate. Isocitrate + NADP+ <=> Oxalosuccinate + NADPH + H+ (R01899, EC 1.1.1.42). Catalysed by isocitrate dehydrogenase: icd (ACMHDP_07665). Then: Oxalosuccinate <=> 2-Oxoglutarate + CO2 (R00268, EC 1.1.1.42). Catalysed by isocitrate dehydrogenase: icd. Alternatively: Isocitrate + NADP+ <=> 2-Oxoglutarate + CO2 + NADPH + H+ (R00267, EC 1.1.1.42). Catalysed by isocitrate dehydrogenase: icd.

[Glycolysis (Embden-Meyerhof pathway), glucose => pyruvate (module M00001, complete in this genome)]
Step 1: alpha-D-Glucose <=> alpha-D-Glucose 6-phosphate. Reaction R01786 or R02189 or R09085.
Step 2: alpha-D-Glucose 6-phosphate <=> D-Fructose 6-phosphate. Reaction R13199.
Step 3: D-Fructose 6-phosphate <=> D-Fructose 1,6-bisphosphate. Reaction R00756 or R05805.
Step 4: D-Fructose 1,6-bisphosphate <=> Glycerone phosphate + D-Glyceraldehyde 3-phosphate (R01068, EC 4.1.2.13). Catalysed by fructose-bisphosphate aldolase, class II: ACMHDP_11345.
Step 5: Glycerone phosphate <=> D-Glyceraldehyde 3-phosphate. D-Glyceraldehyde 3-phosphate <=> Glycerone phosphate (R01015, EC 5.3.1.1). Catalysed by triosephosphate isomerase (TIM): tpiA (ACMHDP_05010).
Step 6: D-Glyceraldehyde 3-phosphate <=> 3-Phospho-D-glyceroyl phosphate. D-Glyceraldehyde 3-phosphate + Orthophosphate + NAD+ <=> 3-Phospho-D-glyceroyl phosphate + NADH + H+ (R01061, EC 1.2.1.12). Catalysed by glyceraldehyde 3-phosphate dehydrogenase (phosphorylating): gap (ACMHDP_05020).
Step 7: 3-Phospho-D-glyceroyl phosphate <=> 3-Phospho-D-glycerate. Reaction R01512.
Step 8: 3-Phospho-D-glycerate <=> 2-Phospho-D-glycerate. 2-Phospho-D-glycerate <=> 3-Phospho-D-glycerate (R01518, EC 5.4.2.12). Catalysed by 2,3-bisphosphoglycerate-independent phosphoglycerate mutase: gpmI (ACMHDP_08135).
Step 9: 2-Phospho-D-glycerate <=> Phosphoenolpyruvate. 2-Phospho-D-glycerate <=> Phosphoenolpyruvate + H2O (R00658, EC 4.2.1.11). Catalysed by enolase 1/2/3: eno (ACMHDP_05005).
Step 10: Phosphoenolpyruvate <=> Pyruvate. ATP + Pyruvate <=> ADP + Phosphoenolpyruvate (R00200, EC 2.7.1.40). Catalysed by pyruvate kinase: pyk (ACMHDP_00035).

[Lysine biosynthesis, DAP dehydrogenase pathway, aspartate => lysine (module M00526, complete in this genome)]
Step 1: L-Aspartate <=> 4-Phospho-L-aspartate. ATP + L-Aspartate <=> ADP + 4-Phospho-L-aspartate (R00480, EC 2.7.2.4). Catalysed by aspartate kinase: ACMHDP_06215.
Step 2: 4-Phospho-L-aspartate <=> L-Aspartate 4-semialdehyde. Reaction R02291.
Step 3: L-Aspartate 4-semialdehyde <=> (2S,4S)-4-Hydroxy-2,3,4,5-tetrahydrodipicolinate. L-Aspartate 4-semialdehyde + Pyruvate <=> (2S,4S)-4-Hydroxy-2,3,4,5-tetrahydrodipicolinate + H2O (R10147, EC 4.3.3.7). Catalysed by 4-hydroxy-tetrahydrodipicolinate synthase: dapA (ACMHDP_06435).
Step 4: (2S,4S)-4-Hydroxy-2,3,4,5-tetrahydrodipicolinate <=> 2,3,4,5-Tetrahydrodipicolinate. 2,3,4,5-Tetrahydrodipicolinate + NAD+ + H2O <=> (2S,4S)-4-Hydroxy-2,3,4,5-tetrahydrodipicolinate + NADH + H+ (R04198, EC 1.17.1.8). Catalysed by 4-hydroxy-tetrahydrodipicolinate reductase: dapB (ACMHDP_06440). Alternatively: 2,3,4,5-Tetrahydrodipicolinate + NADP+ + H2O <=> (2S,4S)-4-Hydroxy-2,3,4,5-tetrahydrodipicolinate + NADPH + H+ (R04199, EC 1.17.1.8). Catalysed by 4-hydroxy-tetrahydrodipicolinate reductase: dapB.
Step 5: 2,3,4,5-Tetrahydrodipicolinate <=> L-2-Amino-6-oxoheptanedioate. L-2-Amino-6-oxoheptanedioate <=> 2,3,4,5-Tetrahydrodipicolinate + H2O (R04336). Non-enzymatic.
Step 6: L-2-Amino-6-oxoheptanedioate <=> meso-2,6-Diaminoheptanedioate. Reaction R02755.
Step 7: meso-2,6-Diaminoheptanedioate <=> L-Lysine. meso-2,6-Diaminoheptanedioate <=> L-Lysine + CO2 (R00451, EC 4.1.1.20). Catalysed by diaminopimelate decarboxylase: lysA (ACMHDP_06430).

[Guanine ribonucleotide biosynthesis, IMP => GDP,GTP (module M00050, complete in this genome)]
Step 1: IMP <=> Xanthosine 5'-phosphate. IMP + NAD+ + H2O <=> Xanthosine 5'-phosphate + NADH + H+ (R01130, EC 1.1.1.205). Catalysed by IMP dehydrogenase: guaB (ACMHDP_09585).
Step 2: Xanthosine 5'-phosphate <=> GMP. ATP + Xanthosine 5'-phosphate + Ammonia <=> AMP + Diphosphate + GMP (R01230, EC 6.3.5.2). Catalysed by GMP synthase (glutamine-hydrolysing): guaA (ACMHDP_08220). Alternatively: ATP + Xanthosine 5'-phosphate + L-Glutamine + H2O <=> AMP + Diphosphate + GMP + L-Glutamate (R01231, EC 6.3.5.2). Catalysed by GMP synthase (glutamine-hydrolysing): guaA.
Step 3: GMP <=> GDP. ATP + GMP <=> ADP + GDP (R00332, EC 2.7.4.8). Catalysed by guanylate kinase: gmk (ACMHDP_09050).
Step 4: GDP <=> GTP. ATP + GDP <=> ADP + GTP (R00330, EC 2.7.4.6). Catalysed by nucleoside-diphosphate kinase: ndk.

[Pyrimidine ribonucleotide biosynthesis, UMP => UDP/UTP,CDP/CTP (module M00052, complete in this genome)]
Step 1: UMP <=> UDP. ATP + UMP <=> ADP + UDP (R00158, EC 2.7.4.22). Catalysed by uridylate kinase: pyrH (ACMHDP_00705).
Step 2: UDP <=> UTP. ATP + UDP <=> ADP + UTP (R00156, EC 2.7.4.6). Catalysed by nucleoside-diphosphate kinase: ndk.
Step 3: UTP <=> CTP. ATP + UTP + Ammonia <=> ADP + Orthophosphate + CTP (R00571, EC 6.3.4.2). Catalysed by CTP synthase: ACMHDP_05820. Alternatively: ATP + UTP + L-Glutamine + H2O <=> ADP + Orthophosphate + CTP + L-Glutamate (R00573, EC 6.3.4.2). Catalysed by CTP synthase: ACMHDP_05820.
Step 4: CTP <=> CDP. ATP + CDP <=> ADP + CTP (R00570, EC 2.7.4.6). Catalysed by nucleoside-diphosphate kinase: ndk.

[Pyrimidine deoxyribonucleotide biosynthesis, UDP => dTTP (module M00938, complete in this genome)]
Step 1: UDP <=> dUDP. Reaction R02018 (nrdE, nrdF), as in step 7 of module M00053.
Step 2: dUDP <=> dUTP. Reaction R02331 (ndk), as in step 8 of module M00053.
Step 3: dUTP <=> dUMP. Reaction R02100.
Step 4: dUMP <=> dTMP. dUMP + 5,10-Methylenetetrahydrofolate <=> Dihydrofolate + dTMP (R02101, EC 2.1.1.45). Catalysed by thymidylate synthase: ACMHDP_03995.
Step 5: dTMP <=> dTDP. ATP + dTMP <=> ADP + dTDP (R02094, EC 2.7.4.9). Catalysed by dTMP kinase: tmk (ACMHDP_12670).
Step 6: dTDP <=> dTTP. ATP + dTDP <=> ADP + dTTP (R02093, EC 2.7.4.6). Catalysed by nucleoside-diphosphate kinase: ndk.

[UDP-MurNAc biosynthesis, Fru-6P => UDP-MurNAc (module M00995, complete in this genome)]
Step 1: D-Fructose 6-phosphate <=> D-Glucosamine 6-phosphate. L-Glutamine + D-Fructose 6-phosphate <=> L-Glutamate + D-Glucosamine 6-phosphate (R00768, EC 2.6.1.16). Catalysed by glutamine---fructose-6-phosphate transaminase (isomerizing): glmS (ACMHDP_03210).
Step 2: D-Glucosamine 6-phosphate <=> alpha-D-Glucosamine 1-phosphate. Reaction R02060.
Step 3: alpha-D-Glucosamine 1-phosphate <=> N-Acetyl-alpha-D-glucosamine 1-phosphate. Acetyl-CoA + alpha-D-Glucosamine 1-phosphate <=> CoA + N-Acetyl-alpha-D-glucosamine 1-phosphate (R05332, EC 2.3.1.157). Catalysed by bifunctional UDP-N-acetylglucosamine pyrophosphorylase / glucosamine-1-phosphate N-acetyltransferase: glmU (ACMHDP_09130).
Step 4: N-Acetyl-alpha-D-glucosamine 1-phosphate <=> UDP-N-acetyl-alpha-D-glucosamine. UTP + N-Acetyl-alpha-D-glucosamine 1-phosphate <=> Diphosphate + UDP-N-acetyl-alpha-D-glucosamine (R00416, EC 2.7.7.23). Catalysed by bifunctional UDP-N-acetylglucosamine pyrophosphorylase / glucosamine-1-phosphate N-acetyltransferase: glmU.
Step 5: UDP-N-acetyl-alpha-D-glucosamine <=> UDP-N-acetyl-3-(1-carboxyvinyl)-D-glucosamine. Reaction R00660.
Step 6: UDP-N-acetyl-3-(1-carboxyvinyl)-D-glucosamine <=> UDP-N-acetylmuramate. UDP-N-acetylmuramate + NAD+ <=> UDP-N-acetyl-3-(1-carboxyvinyl)-D-glucosamine + NADH + H+ (R03191, EC 1.3.1.98). Catalysed by UDP-N-acetylmuramate dehydrogenase: murB (ACMHDP_05455). Alternatively: UDP-N-acetylmuramate + NADP+ <=> UDP-N-acetyl-3-(1-carboxyvinyl)-D-glucosamine + NADPH + H+ (R03192, EC 1.3.1.98). Catalysed by UDP-N-acetylmuramate dehydrogenase: murB.

[Coenzyme A biosynthesis, pantothenate => CoA (module M00120, complete in this genome)]
Step 1: Pantothenate <=> D-4'-Phosphopantothenate. ATP + Pantothenate <=> ADP + D-4'-Phosphopantothenate (R03018, EC 2.7.1.33). Catalysed by type I pantothenate kinase: coaA (ACMHDP_08215).
Step 2: D-4'-Phosphopantothenate <=> (R)-4'-Phosphopantothenoyl-L-cysteine. Reaction R04230 or R04231.
Step 3: (R)-4'-Phosphopantothenoyl-L-cysteine <=> Pantetheine 4'-phosphate. (R)-4'-Phosphopantothenoyl-L-cysteine <=> Pantetheine 4'-phosphate + CO2 (R03269, EC 4.1.1.36). Catalysed by phosphopantothenoylcysteine decarboxylase: coaC (ACMHDP_05445).
Step 4: Pantetheine 4'-phosphate <=> Dephospho-CoA. ATP + Pantetheine 4'-phosphate <=> Diphosphate + Dephospho-CoA (R03035, EC 2.7.7.3). Catalysed by pantetheine-phosphate adenylyltransferase: coaD (ACMHDP_03525).
Step 5: Dephospho-CoA <=> CoA. ATP + Dephospho-CoA <=> ADP + CoA (R00130, EC 2.7.1.24). Catalysed by dephospho-CoA kinase: coaE (ACMHDP_03465).

[Leucine biosynthesis, 2-oxoisovalerate => 2-oxoisocaproate (module M00432, complete in this genome)]
Step 1: 3-Methyl-2-oxobutanoic acid + Acetyl-CoA <=> alpha-Isopropylmalate. alpha-Isopropylmalate + CoA <=> Acetyl-CoA + 3-Methyl-2-oxobutanoic acid + H2O (R01213, EC 2.3.3.13). Catalysed by 2-isopropylmalate synthase: ACMHDP_12860.
Step 2: alpha-Isopropylmalate => (2R,3S)-3-Isopropylmalate. alpha-Isopropylmalate <=> 2-Isopropylmaleate + H2O (R03968, EC 4.2.1.33). Catalysed by 3-isopropylmalate/(R)-2-methylmalate dehydratase large subunit: leuC (ACMHDP_12870); 3-isopropylmalate/(R)-2-methylmalate dehydratase small subunit: leuD (ACMHDP_12875). Then: (2R,3S)-3-Isopropylmalate <=> 2-Isopropylmaleate + H2O (R04001, EC 4.2.1.33). Catalysed by 3-isopropylmalate/(R)-2-methylmalate dehydratase large subunit: leuC; 3-isopropylmalate/(R)-2-methylmalate dehydratase small subunit: leuD.
Step 3: (2R,3S)-3-Isopropylmalate <=> 4-Methyl-2-oxopentanoate. (2R,3S)-3-Isopropylmalate + NAD+ <=> (2S)-2-Isopropyl-3-oxosuccinate + NADH + H+ (R04426, EC 1.1.1.85). Catalysed by 3-isopropylmalate dehydrogenase: leuB (ACMHDP_12865). Then: 4-Methyl-2-oxopentanoate + CO2 <=> (2S)-2-Isopropyl-3-oxosuccinate (R01652). Non-enzymatic.

[Tryptophan biosynthesis, chorismate => tryptophan (module M00023, complete in this genome)]
Step 1: Chorismate <=> Anthranilate. Chorismate + Ammonia <=> Anthranilate + Pyruvate + H2O (R00985, EC 4.1.3.27). Catalysed by anthranilate synthase component I: trpE (ACMHDP_01090). Alternatively: Chorismate + L-Glutamine <=> Anthranilate + Pyruvate + L-Glutamate (R00986, EC 4.1.3.27). Catalysed by anthranilate synthase component I: trpE.
Step 2: Anthranilate <=> N-(5-Phospho-D-ribosyl)anthranilate. Reaction R01073.
Step 3: N-(5-Phospho-D-ribosyl)anthranilate <=> 1-(2-Carboxyphenylamino)-1-deoxy-D-ribulose 5-phosphate. Reaction R03509.
Step 4: 1-(2-Carboxyphenylamino)-1-deoxy-D-ribulose 5-phosphate <=> Indoleglycerol phosphate. Reaction R03508.
Step 5: Indoleglycerol phosphate <=> L-Tryptophan. L-Serine + Indoleglycerol phosphate <=> L-Tryptophan + D-Glyceraldehyde 3-phosphate + H2O (R02722, EC 4.2.1.20). Catalysed by tryptophan synthase alpha chain: trpA (ACMHDP_01120).

[Glycogen biosynthesis, glucose-1P => glycogen/starch (module M00854, complete in this genome)]
Step 1: D-Glucose 1-phosphate <=> UDP-glucose. UTP + D-Glucose 1-phosphate <=> Diphosphate + UDP-glucose (R00289, EC 2.7.7.9). Catalysed by UTP--glucose-1-phosphate uridylyltransferase: galU (ACMHDP_04740), galU (ACMHDP_12030).
Step 2: UDP-glucose <=> Amylose. Reaction R00292.
Step 3: From the substrate of step 1: D-Glucose 1-phosphate <=> ADP-glucose. ATP + D-Glucose 1-phosphate <=> Diphosphate + ADP-glucose (R00948, EC 2.7.7.27). Catalysed by glucose-1-phosphate adenylyltransferase: ACMHDP_03835.
Step 4: ADP-glucose <=> Amylose. ADP-glucose + Amylose <=> ADP + Amylose (R02421, EC 2.4.1.21). Catalysed by starch synthase: glgA (ACMHDP_03825).
Step 5: Amylose <=> Starch. Reaction R02110.

[Cysteine biosynthesis, serine => cysteine (module M00021, complete in this genome)]
Step 1: L-Serine <=> O-Acetyl-L-serine. L-Serine + Acetyl-CoA <=> O-Acetyl-L-serine + CoA (R00586, EC 2.3.1.30). Catalysed by serine O-acetyltransferase: epsC (ACMHDP_09320).
Step 2: O-Acetyl-L-serine + Hydrogen sulfide <=> L-Cysteine. O-Acetyl-L-serine + Hydrogen sulfide <=> L-Cysteine + Acetate (R00897, EC 2.5.1.47). Catalysed by cysteine synthase: cysK (ACMHDP_02675).

[Pentose phosphate pathway, archaea, fructose-6P => ribose-5P (module M00580, complete in this genome)]
Step 1: D-Fructose 6-phosphate <=> D-arabino-Hex-3-ulose 6-phosphate. D-arabino-Hex-3-ulose 6-phosphate <=> D-Fructose 6-phosphate (R05339, EC 5.3.1.27). Catalysed by 6-phospho-3-hexuloisomerase: hxlB (ACMHDP_00810).
Step 2: D-arabino-Hex-3-ulose 6-phosphate <=> D-Ribulose 5-phosphate. Reaction R05338.
Step 3: D-Ribulose 5-phosphate <=> D-Ribose 5-phosphate. D-Ribose 5-phosphate <=> D-Ribulose 5-phosphate (R01056, EC 5.3.1.6). Catalysed by ribose 5-phosphate isomerase A: rpiA (ACMHDP_08125).

[dTDP-L-Rha biosynthesis, Glc-1P => dTDP-L-Rha (module M00793, complete in this genome)]
Step 1: D-Glucose 1-phosphate <=> dTDP-glucose. Reaction R02328.
Step 2: dTDP-glucose <=> dTDP-4-oxo-6-deoxy-D-glucose. dTDP-glucose <=> dTDP-4-oxo-6-deoxy-D-glucose + H2O (R06513, EC 4.2.1.46). Catalysed by dTDP-glucose 4,6-dehydratase: rfbB (ACMHDP_12015), rfbB (ACMHDP_12085).
Step 3: dTDP-4-oxo-6-deoxy-D-glucose <=> dTDP-4-dehydro-beta-L-rhamnose. Reaction R06514.
Step 4: dTDP-4-dehydro-beta-L-rhamnose <=> dTDP-L-rhamnose. dTDP-L-rhamnose + NADP+ <=> dTDP-4-dehydro-beta-L-rhamnose + NADPH + H+ (R02777, EC 1.1.1.133). Catalysed by dTDP-4-dehydrorhamnose reductase: rfbD (ACMHDP_12020).

[Pentose phosphate pathway (Pentose phosphate cycle) (module M00004, partly present)]
Step 1: beta-D-Glucose 6-phosphate <=> D-Glucono-1,5-lactone 6-phosphate. beta-D-Glucose 6-phosphate + NADP+ <=> D-Glucono-1,5-lactone 6-phosphate + NADPH + H+ (R02736, EC 1.1.1.363, 1.1.1.49). Catalysed by glucose-6-phosphate 1-dehydrogenase: zwf (ACMHDP_13090). Alternatively: beta-D-Glucose 6-phosphate + NAD+ <=> D-Glucono-1,5-lactone 6-phosphate + NADH + H+ (R10907, EC 1.1.1.363). Catalysed by glucose-6-phosphate 1-dehydrogenase: zwf.
Step 2: D-Glucono-1,5-lactone 6-phosphate <=> 6-Phospho-D-gluconate. Reaction R02035.
